# Cardiolipin Biosynthesis CL(i-13:0/i-13:0/a-25:0/18:2(9Z,11Z))[rac] (SMP0496423)

Organism: Mus musculus
Category: Metabolite Pathway / Metabolic

## Description
Cardiolipin (CL) is an important component of the inner mitochondrial membrane where it constitutes about 20% of the total lipid composition. It is essential for the optimal function of numerous enzymes that are involved in mitochondrial energy metabolism (Wikipedia). Cardiolipin biosynthesis occurs mainly in the mitochondria, but there also exists an alternative synthesis route for CDP-diacylglycerol that takes place in the endoplasmic reticulum. This second route may supplement this pathway. All membrane-localized enzymes are coloured dark green in the image. First, dihydroxyacetone phosphate (or glycerone phosphate) from glycolysis is used by the cytosolic enzyme glycerol-3-phosphate dehydrogenase [NAD(+)] to synthesize sn-glycerol 3-phosphate. Second, the mitochondrial outer membrane enzyme glycerol-3-phosphate acyltransferase esterifies an acyl-group to the sn-1 position of sn-glycerol 3-phosphate to form 1-acyl-sn-glycerol 3-phosphate (lysophosphatidic acid or LPA). Third, the enzyme 1-acyl-sn-glycerol-3-phosphate acyltransferase converts LPA into phosphatidic acid (PA or 1,2-diacyl-sn-glycerol 3-phosphate) by esterifying an acyl-group to the sn-2 position of the glycerol backbone. PA is then transferred to the inner mitochondrial membrane to continue cardiolipin synthesis. Fourth, magnesium-dependent phosphatidate cytidylyltransferase catalyzes the conversion of PA into CDP-diacylglycerol. Fifth, CDP-diacylglycerol--glycerol-3-phosphate 3-phosphatidyltransferase synthesizes phosphatidylglycerophosphate (PGP). Sixth, phosphatidylglycerophosphatase and protein-tyrosine phosphatase dephosphorylates PGP to form phosphatidylglycerol (PG). Last, cardiolipin synthase catalyzes the synthesis of cardiolipin by transferring a phosphatidyl group from a second CDP-diacylglycerol to PG. It requires a divalent metal cation cofactor.

## Reactions among these elements
1. Dihydroxyacetone phosphate + NADH => Glycerol 3-phosphate + NAD; catalyst: Glycerol-3-phosphate dehydrogenase [NAD(+)], cytoplasmic (Gpd1)
2. Isotridecanoyl-CoA + Glycerol 3-phosphate => Coenzyme A + LysoPA(i-13:0/0:0); catalyst: Glycerol-3-phosphate acyltransferase
3. LysoPA(i-13:0/0:0) + Isotridecanoyl-CoA => PA(i-13:0/i-13:0) + Coenzyme A; catalyst: 1-Acyl-sn-glycerol-3-phosphate acyltransferase epsilon
4. Cytidine triphosphate + PA(i-13:0/i-13:0) => Pyrophosphate + CDP-DG(i-13:0/i-13:0); catalyst: Phosphatidate cytidylyltransferase 2
5. CDP-DG(i-13:0/i-13:0) + Glycerol 3-phosphate => PGP(i-13:0/i-13:0) + Cytidine monophosphate; catalyst: CDP-diacylglycerol--glycerol-3-phosphate 3-phosphatidyltransferase, mitochondrial

## Proteins
Glycerol-3-phosphate dehydrogenase [NAD(+)], cytoplasmic (Gpd1, P13707); Glycerol-3-phosphate dehydrogenase [NAD(+)], cytoplasmic (Gpd1, Q5DTS5); 1-Acyl-sn-glycerol-3-phosphate acyltransferase epsilon (Agpat5, Q9D1E8); 1-acyl-sn-glycerol-3-phosphate acyltransferase epsilon (Agpat5, Q8CGN6); Phosphatidate cytidylyltransferase 2 (Cds2, Q99L43); Phosphatidate cytidylyltransferase 2 (Cds2, Q6NSU1); CDP-diacylglycerol--glycerol-3-phosphate 3-phosphatidyltransferase, mitochondrial (Pgs1, Q8BHF7); CDP-diacylglycerol--glycerol-3-phosphate 3-phosphatidyltransferase, mitochondrial (Pgs1, Q8R4R7); Phosphatidylglycerophosphatase and protein-tyrosine phosphatase 1 (Ptpmt1, Q66GT5); Phosphatidylglycerophosphatase and protein-tyrosine phosphatase 1 (Ptpmt1, Q9D622); Glycerol-3-phosphate acyltransferase; Cardiolipin synthase

## Genes in the diagram
Gpam, Crls1

## Metabolites
CDP-DG(a-25:0/18:2(9Z,11Z)); CDP-DG(i-13:0/i-13:0); Coenzyme A; Cytidine monophosphate; Cytidine triphosphate; Dihydroxyacetone phosphate; Glycerol 3-phosphate; Hydrogen Ion; Isotridecanoyl-CoA; LysoPA(i-13:0/0:0); NAD; NADH; PA(i-13:0/i-13:0); PG(16:0/16:0); PGP(i-13:0/i-13:0); Phosphate; Pyrophosphate; Water

## References
PMID 3027100, PMID 3755721, PMID 3015943, PMID 1721057, PMID 16682971, PMID 16141072